# Cardiolipin Biosynthesis CL(18:1(9Z)/22:5(4Z,7Z,10Z,13Z,16Z)/22:5(4Z,7Z,10Z,13Z,16Z)/18:0) (SMP0029177, PW030054)

Organism: Homo sapiens
Category: Metabolic

## Description
Cardiolipin (CL) is an important component of the inner mitochondrial membrane where it constitutes about 20% of the total lipid composition. It is essential for the optimal function of numerous enzymes that are involved in mitochondrial energy metabolism. (Wikipedia) Cardiolipin biosynthesis occurs mainly in the mitochondria, but there also exists an alternative synthesis route for CDP-diacylglycerol that takes place in the endoplasmic reticulum. This second route may supplement this pathway. All membrane-localized enzymes are coloured dark green in the image. First, dihydroxyacetone phosphate (or glycerone phosphate) from glycolysis is used by the cytosolic enzyme glycerol-3-phosphate dehydrogenase [NAD(+)] to synthesize sn-glycerol 3-phosphate. Second, the mitochondrial outer membrane enzyme glycerol-3-phosphate acyltransferase esterifies an acyl-group to the sn-1 position of sn-glycerol 3-phosphate to form 1-acyl-sn-glycerol 3-phosphate (lysophosphatidic acid or LPA). Third, the enzyme 1-acyl-sn-glycerol-3-phosphate acyltransferase converts LPA into phosphatidic acid (PA or 1,2-diacyl-sn-glycerol 3-phosphate) by esterifying an acyl-group to the sn-2 position of the glycerol backbone. PA is then transferred to the inner mitochondrial membrane to continue cardiolipin synthesis. Fourth, magnesium-dependent phosphatidate cytidylyltransferase catalyzes the conversion of PA into CDP-diacylglycerol. Fifth, CDP-diacylglycerol--glycerol-3-phosphate 3-phosphatidyltransferase synthesizes phosphatidylglycerophosphate (PGP). Sixth, phosphatidylglycerophosphatase and protein-tyrosine phosphatase dephosphorylates PGP to form phosphatidylglycerol (PG). Last, cardiolipin synthase catalyzes the synthesis of cardiolipin by transferring a phosphatidyl group from a second CDP-diacylglycerol to PG. It requires a divalent metal cation cofactor.

## Proteins
Phosphatidate cytidylyltransferase 2 (CDS2, O95674); Cardiolipin synthase (CRLS1, Q9UJA2); CDP-diacylglycerol--glycerol-3-phosphate 3-phosphatidyltransferase, mitochondrial (PGS1, Q32NB8); Glycerol-3-phosphate acyltransferase 1, mitochondrial (GPAM, Q9HCL2); Glycerol-3-phosphate dehydrogenase [NAD(+)], cytoplasmic (GPD1, P21695); Phosphatidylglycerophosphatase and protein-tyrosine phosphatase 1 (PTPMT1, Q8WUK0); 1-acyl-sn-glycerol-3-phosphate acyltransferase epsilon (AGPAT5, Q9NUQ2)

## Metabolites
CDP-DG(18:1(9Z)/22:5(4Z,7Z,10Z,13Z,16Z)); CDP-DG(22:5(4Z,7Z,10Z,13Z,16Z)/18:0); CL(18:1(9Z)/22:5(4Z,7Z,10Z,13Z,16Z)/22:5(4Z,7Z,10Z,13Z,16Z)/18:0); Coenzyme A; Cytidine monophosphate; Cytidine triphosphate; Dihydroxyacetone phosphate; Glycerol 3-phosphate; Hydrogen Ion; LPA(18:1(9Z)/0:0); NAD; NADH; Oleoyl-CoA; Osbondoyl-CoA; PA(18:1(9Z)/22:5(4Z,7Z,10Z,13Z,16Z)); PG(18:1(9Z)/22:5(4Z,7Z,10Z,13Z,16Z)); PGP(18:1(9Z)/22:5(4Z,7Z,10Z,13Z,16Z)); Phosphate; Pyrophosphate; Water

## Reactions and transport
1. NADH + Dihydroxyacetone phosphate + Hydrogen Ion => NAD + Glycerol 3-phosphate; catalyst: Glycerol-3-phosphate dehydrogenase [NAD(+)], cytoplasmic (GPD1)
2. Oleoyl-CoA + Glycerol 3-phosphate => Coenzyme A + LPA(18:1(9Z)/0:0); catalyst: Glycerol-3-phosphate acyltransferase 1, mitochondrial (GPAM)
3. Osbondoyl-CoA + LPA(18:1(9Z)/0:0) => Coenzyme A + PA(18:1(9Z)/22:5(4Z,7Z,10Z,13Z,16Z)); catalyst: 1-acyl-sn-glycerol-3-phosphate acyltransferase epsilon (AGPAT5)
4. Cytidine triphosphate + PA(18:1(9Z)/22:5(4Z,7Z,10Z,13Z,16Z)) => CDP-DG(18:1(9Z)/22:5(4Z,7Z,10Z,13Z,16Z)) + Pyrophosphate; catalyst: Phosphatidate cytidylyltransferase 2 (CDS2); EC 2.7.7.41
5. CDP-DG(18:1(9Z)/22:5(4Z,7Z,10Z,13Z,16Z)) + Glycerol 3-phosphate => Cytidine monophosphate + PGP(18:1(9Z)/22:5(4Z,7Z,10Z,13Z,16Z)); catalyst: CDP-diacylglycerol--glycerol-3-phosphate 3-phosphatidyltransferase, mitochondrial (PGS1); EC 2.7.8.5
6. Water + PGP(18:1(9Z)/22:5(4Z,7Z,10Z,13Z,16Z)) => PG(18:1(9Z)/22:5(4Z,7Z,10Z,13Z,16Z)) + Phosphate; catalyst: Phosphatidylglycerophosphatase and protein-tyrosine phosphatase 1 (PTPMT1)
7. CDP-DG(22:5(4Z,7Z,10Z,13Z,16Z)/18:0) + PG(18:1(9Z)/22:5(4Z,7Z,10Z,13Z,16Z)) => CL(18:1(9Z)/22:5(4Z,7Z,10Z,13Z,16Z)/22:5(4Z,7Z,10Z,13Z,16Z)/18:0) + Cytidine monophosphate; catalyst: Cardiolipin synthase (CRLS1)

## Linked pathways
Glycolysis via Dihydroxyacetone phosphate

## References
PMID 16678169, PMID 21173190, PMID 22409430, PMID 18238778, PMID 16460752, PMID 24549054, PMID 7772607, PMID 14702039, PMID 17974005